Pyruvate metabolism in an organism or community that the file does not name
Subsystem of lane821s003043_bin.1.s (franciscozorrilla/soil_auxo), a genome-scale metabolic model of an organism or community that the file does not name. It holds 7 reactions and 5 genes.
The model file names no subsystems; reactions are grouped by the subsystem or pathway that their identifiers have in BiGG, VMH, KEGG or MetaCyc, so a group may be only a fragment of its pathway.

- Acetate + ATP ⇌ Acetyl phosphate + ADP in the cytosol. Acetate kinase (EC 2.7.2.1, 2.7.2.15), encoded by NODE_1_length_1164026_cov_983_242877_805.
- Acetol cytosol + H+ + NADPH → (S)-Propane-1,2-diol + NADP+ in the cytosol. Aldose reductase (acetol), no gene assigned.
- FAD + L-Malate → FADH2 + Oxaloacetate in the cytosol. (S)-Malate:(acceptor) oxidoreductase (EC 1.1.5.4), encoded by NODE_1_length_1164026_cov_983_242877_794.
- D-Lactate + NAD+ ⇌ H+ + NADH + Pyruvate in the cytosol. D-lactate dehydrogenase (EC 1.1.1.28), no gene assigned.
- ATP [cytosol] + H2O [cytosol] + Sodium [cytosol] → ADP [cytosol] + H+ [cytosol] + Sodium [extracellular space] + Phosphate [cytosol]. Sodium transport out via ABC system (EC 3.6.3.15, 3.6.3.7), encoded by NODE_1_length_1164026_cov_983_242877_766.
- Acetaldehyde + H+ + NADH ⇌ Ethanol + NAD+ in the cytosol. Alcohol dehydrogenase  reverse rxn  acetaldehyde   ethanol (EC 1.1.1.1, 1.1.1.71), encoded by NODE_4_length_254064_cov_1076_679208_138.
- Ethanol + NAD+ ⇌ Acetaldehyde + H+ + NADH in the cytosol. Alcohol dehydrogenase (ethanol) (EC 1.1.1.1, 1.1.1.71), encoded by NODE_4_length_254064_cov_1076_679208_138 or NODE_9_length_120791_cov_1156_703796_51.